Transport in Staphylococcus aureus subsp. aureus ST772-MRSA-V
Subsystem of 1343064.4 (emmamglass/PATHGENN), a genome-scale metabolic model of Staphylococcus aureus subsp. aureus ST772-MRSA-V. It holds 33 reactions.
The model file names no subsystems; reactions are grouped by the subsystem or pathway that their identifiers have in BiGG, VMH, KEGG or MetaCyc, so a group may be only a fragment of its pathway.

reaction | equation | compartment | EC | gene rule | PMID
rxn08920_c: L-methionine transport via diffusion (extracellular to periplasm) | L-Methionine [extracellular] => L-Methionine [cytosol] | several | - | - | -
rxn09121_c: phosphate transport via diffusion (extracellular to periplasm) | Phosphate [extracellular] => Phosphate [cytosol] | several | - | - | -
rxn09339_c: L-tyrosine transport via diffusion (extracellular to periplasm) | L-Tyrosine [extracellular] => L-Tyrosine [cytosol] | several | - | - | -
rxn05224_c: Riboflavin permease | Riboflavin [extracellular] => Riboflavin [cytosol] | several | - | - | -
rxn08234_c: chloride (Cl-1) transport via diffusion (extracellular to periplasm) | Cl- [extracellular] => Cl- [cytosol] | several | - | - | -
rxn29888_c: Folate Transport (Plasma Membrane) | Folate [extracellular] => Folate [cytosol] | several | - | - | -
rxn08284_c: L-cysteine transport via diffusion (extracellular to periplasm) | L-Cysteine [extracellular] => L-Cysteine [cytosol] | several | - | - | -
rxn08856_c: L-lysine transport via diffusion (extracellular to periplasm) | L-Lysine [extracellular] => L-Lysine [cytosol] | several | - | - | -
COG3601_c: Pyridoxine active transporter | Pyridoxol [extracellular] + H2O [cytosol] + ATP [cytosol] => ADP [cytosol] + Phosphate [cytosol] + H+ [cytosol] + Pyridoxol [cytosol] | several | - | - | -
rxn10143_c: Hypoxanthine transport | HYXN [extracellular] => HYXN [cytosol] | several | - | - | -
rxn05313_c: Phosphate Transport In/Out Via Three Na+ Symporter | 3 Na+ [extracellular] + Phosphate [extracellular] => 3 Na+ [cytosol] + Phosphate [cytosol] | several | 2.A.58.-.- | - | -
rxn10867_c: Nicotinamide Transport | Nicotinamide [extracellular] => Nicotinamide [cytosol] | several | - | - | -
rxn05245_c: Trans-Rxnbwi-115362.Ce.Maizeexp.Val_Val | L-Valine [extracellular] => L-Valine [cytosol] | several | - | - | -
rxn08241_c: cobalt (Co+2) transport via diffusion (extracellular to periplasm) | Co2+ [extracellular] => Co2+ [cytosol] | several | - | - | -
rxn08186_c: calcium (Ca+2) transport via diffusion (extracellular to periplasm) | Ca2+ [extracellular] => Ca2+ [cytosol] | several | - | - | -
rxn08786_c: L-leucine transport via diffusion (extracellular to periplasm) | L-Leucine [extracellular] => L-Leucine [cytosol] | several | - | - | -
rxn32502_c: - | L-Proline [extracellular] + L-Glutamate [extracellular] => L-Glutamate [cytosol] + L-Proline [cytosol] | several | - | - | -
rxn05616_c: magnesium transport in/out via permease (no H+) | Mg [extracellular] => Mg [cytosol] | several | 1.A.35.-.- | - | -
rxn08721_c: L-histidine transport via diffusion (extracellular to periplasm) | L-Histidine [extracellular] => L-Histidine [cytosol] | several | - | - | -
rxn08267_c: cytosine transport via diffusion (extracellular to periplasm) | Cytosine [extracellular] => Cytosine [cytosol] | several | - | - | -
rxn29122_c: TRANS-RXN0-240.cp | BIOT [extracellular] => BIOT [cytosol] | several | - | - | -
rxn05222_c: tryptophan uptake | L-Tryptophan [extracellular] => L-Tryptophan [cytosol] | several | - | - | -
rxn08747_c: L-isoleucine transport via diffusion (extracellular to periplasm) | L-Isoleucine [extracellular] => L-Isoleucine [cytosol] | several | - | - | -
rxn08947_c: manganese transport in via permease (no H+) | Mn2+ [extracellular] => Mn2+ [cytosol] | several | - | - | -
rxn05206_c: Potassium uptake | K+ [extracellular] => K+ [cytosol] | several | 1.A.1.-.- | - | -
rxn10840_c: L-arginine transport via diffusion | L-Arginine [extracellular] => L-Arginine [cytosol] | several | - | - | -
rxn08625_c: L-glutamine transport via diffusion (extracellular to periplasm) | L-Glutamine [extracellular] => L-Glutamine [cytosol] | several | - | - | -
rxn05218_c: Trans-Rxnbwi-115362.Ce.Maizeexp.Gly_Gly | Glycine [extracellular] => Glycine [cytosol] | several | - | - | -
rxn05220_c: Trans-Rxnbwi-115362.Ce.Maizeexp.Asn_Asn | L-Asparagine [extracellular] => L-Asparagine [cytosol] | several | - | - | -
rxn08617_c: glucose transport via diffusion (extracellular to periplasm) | D-Glucose [extracellular] => D-Glucose [cytosol] | several | - | - | -
rxn09248_c: L-serine transport via diffusion (extracellular to periplasm) | L-Serine [extracellular] => L-Serine [cytosol] | several | - | - | -
rxn09118_c: L-phenylalanine transport via diffusion (extracellular to periplasm) | L-Phenylalanine [extracellular] => L-Phenylalanine [cytosol] | several | - | - | -
rxn09307_c: L-threonine transport via diffusion (extracellular to periplasm) | L-Threonine [extracellular] => L-Threonine [cytosol] | several | - | - | -